# Metabolic pathways - Cynoglossus semilaevis (tongue sole) (part 1 of 13)
KEGG pathway csem01100
Organism: Cynoglossus semilaevis (tongue sole) (Eukaryotes > Animals > Fishes > other Teleostei)
Projected from a reference pathway through KEGG orthologs, so not all of it need apply to this organism.
Class: Pathway map

[Fatty acid biosynthesis, elongation (module M00083, complete in this genome)]
(1) Acetyl-[acyl-carrier protein] + Malonyl-[acyl-carrier protein] <=> Acetoacetyl-[acp]. Acetyl-[acyl-carrier protein] + Malonyl-[acyl-carrier protein] <=> Acetoacetyl-[acp] + CO2 + Acyl-carrier protein (R04355, EC 2.3.1.179, 2.3.1.85). Catalysed by fatty acid synthase, animal type: fasn (103381833); 3-oxoacyl-[acyl-carrier-protein] synthase II: oxsm (103394323).
(2) Acetoacetyl-[acp] <=> (3R)-3-Hydroxybutanoyl-[acyl-carrier protein]. (3R)-3-Hydroxybutanoyl-[acyl-carrier protein] + NADP+ <=> Acetoacetyl-[acp] + NADPH + H+ (R04533, EC 2.3.1.85, 1.1.1.-). Catalysed by fatty acid synthase, animal type: fasn; carbonyl reductase 4 / 3-oxoacyl-[acyl-carrier protein] reductase beta subunit: cbr4 (103398860).
(3) (3R)-3-Hydroxybutanoyl-[acyl-carrier protein] <=> But-2-enoyl-[acyl-carrier protein]. (3R)-3-Hydroxybutanoyl-[acyl-carrier protein] <=> But-2-enoyl-[acyl-carrier protein] + H2O (R04428, EC 2.3.1.85, 4.2.1.-). Catalysed by fatty acid synthase, animal type: fasn; 3-hydroxyacyl-thioester dehydratase, animal type: 103386679.
(4) But-2-enoyl-[acyl-carrier protein] <=> Butyryl-[acp]. Butyryl-[acp] + NADP+ <=> But-2-enoyl-[acyl-carrier protein] + NADPH + H+ (R04430, EC 2.3.1.85, 1.3.1.-). Catalysed by fatty acid synthase, animal type: fasn; mitochondrial enoyl-[acyl-carrier protein] reductase / trans-2-enoyl-CoA reductase: mecr (103387891).
(5) Butyryl-[acp] + Malonyl-[acyl-carrier protein] <=> 3-Oxohexanoyl-[acp]. Butyryl-[acp] + Malonyl-[acyl-carrier protein] <=> 3-Oxohexanoyl-[acp] + CO2 + Acyl-carrier protein (R04952, EC 2.3.1.179, 2.3.1.85). Catalysed by fatty acid synthase, animal type: fasn; 3-oxoacyl-[acyl-carrier-protein] synthase II: oxsm.
(6) 3-Oxohexanoyl-[acp] <=> (3R)-3-Hydroxyhexanoyl-[acyl-carrier protein]. (3R)-3-Hydroxyhexanoyl-[acyl-carrier protein] + NADP+ <=> 3-Oxohexanoyl-[acp] + NADPH + H+ (R04953, EC 2.3.1.85, 1.1.1.-). Catalysed by fatty acid synthase, animal type: fasn; carbonyl reductase 4 / 3-oxoacyl-[acyl-carrier protein] reductase beta subunit: cbr4.
(7) (3R)-3-Hydroxyhexanoyl-[acyl-carrier protein] <=> trans-Hex-2-enoyl-[acp]. (3R)-3-Hydroxyhexanoyl-[acyl-carrier protein] <=> trans-Hex-2-enoyl-[acp] + H2O (R04954, EC 2.3.1.85, 4.2.1.-). Catalysed by fatty acid synthase, animal type: fasn; 3-hydroxyacyl-thioester dehydratase, animal type: 103386679.
(8) trans-Hex-2-enoyl-[acp] <=> Hexanoyl-[acp]. Hexanoyl-[acp] + NADP+ <=> trans-Hex-2-enoyl-[acp] + NADPH + H+ (R04956, EC 2.3.1.85, 1.3.1.-). Catalysed by fatty acid synthase, animal type: fasn; mitochondrial enoyl-[acyl-carrier protein] reductase / trans-2-enoyl-CoA reductase: mecr.
(9) Hexanoyl-[acp] + Malonyl-[acyl-carrier protein] <=> 3-Oxooctanoyl-[acp]. Hexanoyl-[acp] + Malonyl-[acyl-carrier protein] <=> 3-Oxooctanoyl-[acp] + CO2 + Acyl-carrier protein (R04957, EC 2.3.1.179, 2.3.1.85). Catalysed by fatty acid synthase, animal type: fasn; 3-oxoacyl-[acyl-carrier-protein] synthase II: oxsm.
(10) 3-Oxooctanoyl-[acp] <=> (3R)-3-Hydroxyoctanoyl-[acyl-carrier protein]. (3R)-3-Hydroxyoctanoyl-[acyl-carrier protein] + NADP+ <=> 3-Oxooctanoyl-[acp] + NADPH + H+ (R04536, EC 2.3.1.85, 1.1.1.-). Catalysed by fatty acid synthase, animal type: fasn; carbonyl reductase 4 / 3-oxoacyl-[acyl-carrier protein] reductase beta subunit: cbr4.
(11) (3R)-3-Hydroxyoctanoyl-[acyl-carrier protein] <=> trans-Oct-2-enoyl-[acp]. (3R)-3-Hydroxyoctanoyl-[acyl-carrier protein] <=> trans-Oct-2-enoyl-[acp] + H2O (R04537, EC 2.3.1.85, 4.2.1.-). Catalysed by fatty acid synthase, animal type: fasn; 3-hydroxyacyl-thioester dehydratase, animal type: 103386679.
(12) trans-Oct-2-enoyl-[acp] <=> Octanoyl-[acp]. Octanoyl-[acp] + NADP+ <=> trans-Oct-2-enoyl-[acp] + NADPH + H+ (R04959, EC 2.3.1.85, 1.3.1.-). Catalysed by fatty acid synthase, animal type: fasn; mitochondrial enoyl-[acyl-carrier protein] reductase / trans-2-enoyl-CoA reductase: mecr.
(13) Octanoyl-[acp] + Malonyl-[acyl-carrier protein] <=> 3-Oxodecanoyl-[acp]. Octanoyl-[acp] + Malonyl-[acyl-carrier protein] <=> 3-Oxodecanoyl-[acp] + CO2 + Acyl-carrier protein (R04960, EC 2.3.1.179, 2.3.1.85). Catalysed by fatty acid synthase, animal type: fasn; 3-oxoacyl-[acyl-carrier-protein] synthase II: oxsm.
(14) 3-Oxodecanoyl-[acp] <=> (3R)-3-Hydroxydecanoyl-[acyl-carrier protein]. (3R)-3-Hydroxydecanoyl-[acyl-carrier protein] + NADP+ <=> 3-Oxodecanoyl-[acp] + NADPH (R04534, EC 2.3.1.85, 1.1.1.-). Catalysed by fatty acid synthase, animal type: fasn; carbonyl reductase 4 / 3-oxoacyl-[acyl-carrier protein] reductase beta subunit: cbr4.
(15) (3R)-3-Hydroxydecanoyl-[acyl-carrier protein] <=> trans-Dec-2-enoyl-[acp]. (3R)-3-Hydroxydecanoyl-[acyl-carrier protein] <=> trans-Dec-2-enoyl-[acp] + H2O (R04535, EC 2.3.1.85, 4.2.1.-). Catalysed by fatty acid synthase, animal type: fasn; 3-hydroxyacyl-thioester dehydratase, animal type: 103386679.
(16) trans-Dec-2-enoyl-[acp] <=> Decanoyl-[acp]. Decanoyl-[acp] + NADP+ <=> trans-Dec-2-enoyl-[acp] + NADPH + H+ (R04962, EC 2.3.1.85, 1.3.1.-). Catalysed by fatty acid synthase, animal type: fasn; mitochondrial enoyl-[acyl-carrier protein] reductase / trans-2-enoyl-CoA reductase: mecr.
(17) Decanoyl-[acp] + Malonyl-[acyl-carrier protein] <=> 3-Oxododecanoyl-[acp]. Decanoyl-[acp] + Malonyl-[acyl-carrier protein] <=> 3-Oxododecanoyl-[acp] + CO2 + Acyl-carrier protein (R04963, EC 2.3.1.179, 2.3.1.85). Catalysed by fatty acid synthase, animal type: fasn; 3-oxoacyl-[acyl-carrier-protein] synthase II: oxsm.
(18) 3-Oxododecanoyl-[acp] <=> (3R)-3-Hydroxydodecanoyl-[acyl-carrier protein]. (3R)-3-Hydroxydodecanoyl-[acyl-carrier protein] + NADP+ <=> 3-Oxododecanoyl-[acp] + NADPH + H+ (R04964, EC 2.3.1.85, 1.1.1.-). Catalysed by fatty acid synthase, animal type: fasn; carbonyl reductase 4 / 3-oxoacyl-[acyl-carrier protein] reductase beta subunit: cbr4.
(19) (3R)-3-Hydroxydodecanoyl-[acyl-carrier protein] <=> trans-Dodec-2-enoyl-[acp]. (3R)-3-Hydroxydodecanoyl-[acyl-carrier protein] <=> trans-Dodec-2-enoyl-[acp] + H2O (R04965, EC 2.3.1.85, 4.2.1.-). Catalysed by fatty acid synthase, animal type: fasn; 3-hydroxyacyl-thioester dehydratase, animal type: 103386679.
(20) trans-Dodec-2-enoyl-[acp] <=> Dodecanoyl-[acyl-carrier protein]. Dodecanoyl-[acyl-carrier protein] + NADP+ <=> trans-Dodec-2-enoyl-[acp] + NADPH + H+ (R04725, EC 2.3.1.85, 1.3.1.-). Catalysed by fatty acid synthase, animal type: fasn; mitochondrial enoyl-[acyl-carrier protein] reductase / trans-2-enoyl-CoA reductase: mecr.
(21) Dodecanoyl-[acyl-carrier protein] + Malonyl-[acyl-carrier protein] <=> 3-Oxotetradecanoyl-[acp]. Dodecanoyl-[acyl-carrier protein] + Malonyl-[acyl-carrier protein] <=> 3-Oxotetradecanoyl-[acp] + CO2 + Acyl-carrier protein (R04726, EC 2.3.1.179, 2.3.1.85). Catalysed by fatty acid synthase, animal type: fasn; 3-oxoacyl-[acyl-carrier-protein] synthase II: oxsm.
(22) 3-Oxotetradecanoyl-[acp] <=> (3R)-3-Hydroxytetradecanoyl-[acyl-carrier protein]. (3R)-3-Hydroxytetradecanoyl-[acyl-carrier protein] + NADP+ <=> 3-Oxotetradecanoyl-[acp] + NADPH + H+ (R04566, EC 2.3.1.85, 1.1.1.-). Catalysed by fatty acid synthase, animal type: fasn; carbonyl reductase 4 / 3-oxoacyl-[acyl-carrier protein] reductase beta subunit: cbr4.
(23) (3R)-3-Hydroxytetradecanoyl-[acyl-carrier protein] <=> trans-Tetradec-2-enoyl-[acp]. (3R)-3-Hydroxytetradecanoyl-[acyl-carrier protein] <=> trans-Tetradec-2-enoyl-[acp] + H2O (R04568, EC 2.3.1.85, 4.2.1.-). Catalysed by fatty acid synthase, animal type: fasn; 3-hydroxyacyl-thioester dehydratase, animal type: 103386679.
(24) trans-Tetradec-2-enoyl-[acp] <=> Tetradecanoyl-[acp]. Tetradecanoyl-[acp] + NADP+ <=> trans-Tetradec-2-enoyl-[acp] + NADPH + H+ (R04967, EC 2.3.1.85, 1.3.1.-). Catalysed by fatty acid synthase, animal type: fasn; mitochondrial enoyl-[acyl-carrier protein] reductase / trans-2-enoyl-CoA reductase: mecr.
(25) Tetradecanoyl-[acp] + Malonyl-[acyl-carrier protein] <=> 3-Oxohexadecanoyl-[acp]. Tetradecanoyl-[acp] + Malonyl-[acyl-carrier protein] <=> 3-Oxohexadecanoyl-[acp] + CO2 + Acyl-carrier protein (R04968, EC 2.3.1.179, 2.3.1.85). Catalysed by fatty acid synthase, animal type: fasn; 3-oxoacyl-[acyl-carrier-protein] synthase II: oxsm.
(26) 3-Oxohexadecanoyl-[acp] <=> (3R)-3-Hydroxypalmitoyl-[acyl-carrier protein]. (3R)-3-Hydroxypalmitoyl-[acyl-carrier protein] + NADP+ <=> 3-Oxohexadecanoyl-[acp] + NADPH + H+ (R04543, EC 2.3.1.85, 1.1.1.-). Catalysed by fatty acid synthase, animal type: fasn; carbonyl reductase 4 / 3-oxoacyl-[acyl-carrier protein] reductase beta subunit: cbr4.
(27) (3R)-3-Hydroxypalmitoyl-[acyl-carrier protein] <=> trans-Hexadec-2-enoyl-[acp]. (3R)-3-Hydroxypalmitoyl-[acyl-carrier protein] <=> trans-Hexadec-2-enoyl-[acp] + H2O (R04544, EC 2.3.1.85, 4.2.1.-). Catalysed by fatty acid synthase, animal type: fasn; 3-hydroxyacyl-thioester dehydratase, animal type: 103386679.
(28) trans-Hexadec-2-enoyl-[acp] <=> Hexadecanoyl-[acp]. Hexadecanoyl-[acp] + NADP+ <=> trans-Hexadec-2-enoyl-[acp] + NADPH + H+ (R04970, EC 2.3.1.85, 1.3.1.-). Catalysed by fatty acid synthase, animal type: fasn; mitochondrial enoyl-[acyl-carrier protein] reductase / trans-2-enoyl-CoA reductase: mecr.

[beta-Oxidation (module M00087, complete in this genome)]
(1) Palmitoyl-CoA <=> trans-Hexadec-2-enoyl-CoA. Palmitoyl-CoA + FAD <=> trans-Hexadec-2-enoyl-CoA + FADH2 (R01279, EC 1.3.3.6, 1.3.8.7, 1.3.8.9). Catalysed by acyl-CoA oxidase: acox1 (103383777), acox3 (103391807); acyl-CoA dehydrogenase: acadm (103396705); very long chain acyl-CoA dehydrogenase: acadvl (103386901).
(2) trans-Hexadec-2-enoyl-CoA <=> (S)-3-Hydroxyhexadecanoyl-CoA. (S)-3-Hydroxyhexadecanoyl-CoA <=> trans-Hexadec-2-enoyl-CoA + H2O (R04738, EC 4.2.1.17). Catalysed by enoyl-CoA hydratase: echs1 (103387345); enoyl-CoA hydratase / 3-hydroxyacyl-CoA dehydrogenase / 3,2-trans-enoyl-CoA isomerase: ehhadh (103392204); enoyl-CoA hydratase / long-chain 3-hydroxyacyl-CoA dehydrogenase: hadhab (103380450).
(3) (S)-3-Hydroxyhexadecanoyl-CoA <=> 3-Oxopalmitoyl-CoA. (S)-3-Hydroxyhexadecanoyl-CoA + NAD+ <=> 3-Oxopalmitoyl-CoA + NADH + H+ (R04737, EC 1.1.1.211, 1.1.1.35). Catalysed by 3-hydroxyacyl-CoA dehydrogenase: 103384097, 103384099; enoyl-CoA hydratase / 3-hydroxyacyl-CoA dehydrogenase / 3,2-trans-enoyl-CoA isomerase: ehhadh; enoyl-CoA hydratase / long-chain 3-hydroxyacyl-CoA dehydrogenase: hadhab.
(4) 3-Oxopalmitoyl-CoA <=> Tetradecanoyl-CoA + Acetyl-CoA. Tetradecanoyl-CoA + Acetyl-CoA <=> CoA + 3-Oxopalmitoyl-CoA (R03991, EC 2.3.1.16). Catalysed by acetyl-CoA acyltransferase 2: 103397146, acaa2 (103397771); acetyl-CoA acyltransferase: hadhb (103381162); acetyl-CoA acyltransferase 1: acaa1 (103383387).
(5) Tetradecanoyl-CoA <=> trans-Tetradec-2-enoyl-CoA. Tetradecanoyl-CoA + FAD <=> trans-Tetradec-2-enoyl-CoA + FADH2 (R03990, EC 1.3.3.6, 1.3.8.7, 1.3.8.9). Catalysed by acyl-CoA oxidase: acox1, acox3; acyl-CoA dehydrogenase: acadm; very long chain acyl-CoA dehydrogenase: acadvl.
(6) trans-Tetradec-2-enoyl-CoA <=> (S)-3-Hydroxytetradecanoyl-CoA. (S)-3-Hydroxytetradecanoyl-CoA <=> trans-Tetradec-2-enoyl-CoA + H2O (R04740, EC 4.2.1.17). Catalysed by enoyl-CoA hydratase: echs1; enoyl-CoA hydratase / 3-hydroxyacyl-CoA dehydrogenase / 3,2-trans-enoyl-CoA isomerase: ehhadh; enoyl-CoA hydratase / long-chain 3-hydroxyacyl-CoA dehydrogenase: hadhab.
(7) (S)-3-Hydroxytetradecanoyl-CoA <=> 3-Oxotetradecanoyl-CoA. (S)-3-Hydroxytetradecanoyl-CoA + NAD+ <=> 3-Oxotetradecanoyl-CoA + NADH (R04739, EC 1.1.1.211, 1.1.1.35). Catalysed by 3-hydroxyacyl-CoA dehydrogenase: 103384097, 103384099; enoyl-CoA hydratase / 3-hydroxyacyl-CoA dehydrogenase / 3,2-trans-enoyl-CoA isomerase: ehhadh; enoyl-CoA hydratase / long-chain 3-hydroxyacyl-CoA dehydrogenase: hadhab.
(8) 3-Oxotetradecanoyl-CoA <=> Lauroyl-CoA + Acetyl-CoA. Lauroyl-CoA + Acetyl-CoA <=> CoA + 3-Oxotetradecanoyl-CoA (R03858, EC 2.3.1.16). Catalysed by acetyl-CoA acyltransferase 2: 103397146, acaa2; acetyl-CoA acyltransferase: hadhb; acetyl-CoA acyltransferase 1: acaa1.
(9) Lauroyl-CoA <=> 2-trans-Dodecenoyl-CoA. Lauroyl-CoA + FAD <=> 2-trans-Dodecenoyl-CoA + FADH2 (R03857, EC 1.3.3.6, 1.3.8.7). Catalysed by acyl-CoA oxidase: acox1, acox3; acyl-CoA dehydrogenase: acadm.
(10) 2-trans-Dodecenoyl-CoA <=> (S)-3-Hydroxydodecanoyl-CoA. (S)-3-Hydroxydodecanoyl-CoA <=> 2-trans-Dodecenoyl-CoA + H2O (R04170, EC 4.2.1.17). Catalysed by enoyl-CoA hydratase: echs1; enoyl-CoA hydratase / 3-hydroxyacyl-CoA dehydrogenase / 3,2-trans-enoyl-CoA isomerase: ehhadh; enoyl-CoA hydratase / long-chain 3-hydroxyacyl-CoA dehydrogenase: hadhab.
(11) (S)-3-Hydroxydodecanoyl-CoA <=> 3-Oxododecanoyl-CoA. (S)-3-Hydroxydodecanoyl-CoA + NAD+ <=> 3-Oxododecanoyl-CoA + NADH + H+ (R04741, EC 1.1.1.211, 1.1.1.35). Catalysed by 3-hydroxyacyl-CoA dehydrogenase: 103384097, 103384099; enoyl-CoA hydratase / 3-hydroxyacyl-CoA dehydrogenase / 3,2-trans-enoyl-CoA isomerase: ehhadh; enoyl-CoA hydratase / long-chain 3-hydroxyacyl-CoA dehydrogenase: hadhab.
(12) 3-Oxododecanoyl-CoA <=> Decanoyl-CoA + Acetyl-CoA. Decanoyl-CoA + Acetyl-CoA <=> CoA + 3-Oxododecanoyl-CoA (R04742, EC 2.3.1.16). Catalysed by acetyl-CoA acyltransferase 2: 103397146, acaa2; acetyl-CoA acyltransferase: hadhb; acetyl-CoA acyltransferase 1: acaa1.
(13) Decanoyl-CoA <=> trans-Dec-2-enoyl-CoA. Decanoyl-CoA + FAD <=> trans-Dec-2-enoyl-CoA + FADH2 (R04754, EC 1.3.3.6, 1.3.8.7). Catalysed by acyl-CoA oxidase: acox1, acox3; acyl-CoA dehydrogenase: acadm.
(14) trans-Dec-2-enoyl-CoA <=> (S)-Hydroxydecanoyl-CoA. (S)-Hydroxydecanoyl-CoA <=> trans-Dec-2-enoyl-CoA + H2O (R04744, EC 4.2.1.17). Catalysed by enoyl-CoA hydratase: echs1; enoyl-CoA hydratase / 3-hydroxyacyl-CoA dehydrogenase / 3,2-trans-enoyl-CoA isomerase: ehhadh; enoyl-CoA hydratase / long-chain 3-hydroxyacyl-CoA dehydrogenase: hadhab.
(15) (S)-Hydroxydecanoyl-CoA <=> 3-Oxodecanoyl-CoA. (S)-Hydroxydecanoyl-CoA + NAD+ <=> 3-Oxodecanoyl-CoA + NADH + H+ (R04743, EC 1.1.1.211, 1.1.1.35). Catalysed by 3-hydroxyacyl-CoA dehydrogenase: 103384097, 103384099; enoyl-CoA hydratase / 3-hydroxyacyl-CoA dehydrogenase / 3,2-trans-enoyl-CoA isomerase: ehhadh; enoyl-CoA hydratase / long-chain 3-hydroxyacyl-CoA dehydrogenase: hadhab.
(16) 3-Oxodecanoyl-CoA <=> Octanoyl-CoA + Acetyl-CoA. Octanoyl-CoA + Acetyl-CoA <=> CoA + 3-Oxodecanoyl-CoA (R03778, EC 2.3.1.16). Catalysed by acetyl-CoA acyltransferase 2: 103397146, acaa2; acetyl-CoA acyltransferase: hadhb; acetyl-CoA acyltransferase 1: acaa1.
(17) Octanoyl-CoA <=> trans-Oct-2-enoyl-CoA. Octanoyl-CoA + FAD <=> trans-Oct-2-enoyl-CoA + FADH2 (R03777, EC 1.3.3.6, 1.3.8.7). Catalysed by acyl-CoA oxidase: acox1, acox3; acyl-CoA dehydrogenase: acadm.
(18) trans-Oct-2-enoyl-CoA <=> (S)-3-Hydroxyoctanoyl-CoA. (S)-3-Hydroxyoctanoyl-CoA <=> trans-Oct-2-enoyl-CoA + H2O (R04746, EC 4.2.1.17). Catalysed by enoyl-CoA hydratase: echs1; enoyl-CoA hydratase / 3-hydroxyacyl-CoA dehydrogenase / 3,2-trans-enoyl-CoA isomerase: ehhadh; enoyl-CoA hydratase / long-chain 3-hydroxyacyl-CoA dehydrogenase: hadhab.
(19) (S)-3-Hydroxyoctanoyl-CoA <=> 3-Oxooctanoyl-CoA. (S)-3-Hydroxyoctanoyl-CoA + NAD+ <=> 3-Oxooctanoyl-CoA + NADH + H+ (R04745, EC 1.1.1.211, 1.1.1.35). Catalysed by 3-hydroxyacyl-CoA dehydrogenase: 103384097, 103384099; enoyl-CoA hydratase / 3-hydroxyacyl-CoA dehydrogenase / 3,2-trans-enoyl-CoA isomerase: ehhadh; enoyl-CoA hydratase / long-chain 3-hydroxyacyl-CoA dehydrogenase: hadhab.
(20) 3-Oxooctanoyl-CoA <=> Hexanoyl-CoA + Acetyl-CoA. Hexanoyl-CoA + Acetyl-CoA <=> CoA + 3-Oxooctanoyl-CoA (R04747, EC 2.3.1.16). Catalysed by acetyl-CoA acyltransferase 2: 103397146, acaa2; acetyl-CoA acyltransferase: hadhb; acetyl-CoA acyltransferase 1: acaa1.
(21) Hexanoyl-CoA <=> trans-Hex-2-enoyl-CoA. Hexanoyl-CoA + FAD <=> trans-Hex-2-enoyl-CoA + FADH2 (R04751, EC 1.3.3.6, 1.3.8.1, 1.3.8.5, 1.3.8.7). Catalysed by acyl-CoA oxidase: acox1, acox3; butyryl-CoA dehydrogenase: acads (103389931); acyl-CoA dehydrogenase: acadm; short-chain 2-methylacyl-CoA dehydrogenase: acadsb (103381955).
(22) trans-Hex-2-enoyl-CoA <=> (S)-Hydroxyhexanoyl-CoA. (S)-Hydroxyhexanoyl-CoA <=> trans-Hex-2-enoyl-CoA + H2O (R04749, EC 4.2.1.17). Catalysed by enoyl-CoA hydratase: echs1; enoyl-CoA hydratase / 3-hydroxyacyl-CoA dehydrogenase / 3,2-trans-enoyl-CoA isomerase: ehhadh; enoyl-CoA hydratase / long-chain 3-hydroxyacyl-CoA dehydrogenase: hadhab.
(23) (S)-Hydroxyhexanoyl-CoA <=> 3-Oxohexanoyl-CoA. (S)-Hydroxyhexanoyl-CoA + NAD+ <=> 3-Oxohexanoyl-CoA + NADH + H+ (R04748, EC 1.1.1.211, 1.1.1.35). Catalysed by 3-hydroxyacyl-CoA dehydrogenase: 103384097, 103384099; enoyl-CoA hydratase / 3-hydroxyacyl-CoA dehydrogenase / 3,2-trans-enoyl-CoA isomerase: ehhadh; enoyl-CoA hydratase / long-chain 3-hydroxyacyl-CoA dehydrogenase: hadhab.
(24) 3-Oxohexanoyl-CoA <=> Butanoyl-CoA + Acetyl-CoA. Acetyl-CoA + Butanoyl-CoA <=> CoA + 3-Oxohexanoyl-CoA (R01177, EC 2.3.1.16, 2.3.1.9). Catalysed by acetyl-CoA C-acetyltransferase: acat2 (103380968), acat1 (103394803); acetyl-CoA acyltransferase 2: 103397146, acaa2; acetyl-CoA acyltransferase: hadhb; acetyl-CoA acyltransferase 1: acaa1.
(25) Butanoyl-CoA <=> Crotonoyl-CoA. Butanoyl-CoA + FAD <=> FADH2 + Crotonoyl-CoA (R01175, EC 1.3.3.6, 1.3.8.1, 1.3.8.7). Catalysed by acyl-CoA oxidase: acox1, acox3; butyryl-CoA dehydrogenase: acads; acyl-CoA dehydrogenase: acadm; short-chain 2-methylacyl-CoA dehydrogenase: acadsb.
(26) Crotonoyl-CoA <=> (S)-3-Hydroxybutanoyl-CoA. (S)-3-Hydroxybutanoyl-CoA <=> Crotonoyl-CoA + H2O (R03026, EC 4.2.1.17). Catalysed by enoyl-CoA hydratase: echs1; enoyl-CoA hydratase / 3-hydroxyacyl-CoA dehydrogenase / 3,2-trans-enoyl-CoA isomerase: ehhadh; enoyl-CoA hydratase / long-chain 3-hydroxyacyl-CoA dehydrogenase: hadhab.
(27) (S)-3-Hydroxybutanoyl-CoA <=> Acetoacetyl-CoA. (S)-3-Hydroxybutanoyl-CoA + NAD+ <=> Acetoacetyl-CoA + NADH + H+ (R01975, EC 1.1.1.35). Catalysed by 3-hydroxyacyl-CoA dehydrogenase: 103384097, 103384099; enoyl-CoA hydratase / 3-hydroxyacyl-CoA dehydrogenase / 3,2-trans-enoyl-CoA isomerase: ehhadh.
(28) Acetoacetyl-CoA <=> Acetyl-CoA. 2 Acetyl-CoA <=> CoA + Acetoacetyl-CoA (R00238, EC 2.3.1.16, 2.3.1.9). Catalysed by acetyl-CoA C-acetyltransferase: acat2, acat1; acetyl-CoA acyltransferase 2: 103397146, acaa2; acetyl-CoA acyltransferase: hadhb; acetyl-CoA acyltransferase 1: acaa1.

[Fatty acid elongation in mitochondria (module M00085, complete in this genome)]
(1) Acyl-CoA + Acetyl-CoA => 3-Oxoacyl-CoA. Acyl-CoA + Acetyl-CoA <=> CoA + 3-Oxoacyl-CoA (R00391, EC 2.3.1.16). Catalysed by acetyl-CoA acyltransferase 2: 103397146, acaa2; acetyl-CoA acyltransferase: hadhb.
(2) 3-Oxoacyl-CoA => (3S)-3-Hydroxyacyl-CoA. (3S)-3-Hydroxyacyl-CoA + NAD+ <=> 3-Oxoacyl-CoA + NADH + H+ (R01778, EC 1.1.1.211, 1.1.1.35). Catalysed by 3-hydroxyacyl-CoA dehydrogenase: 103384097, 103384099; enoyl-CoA hydratase / long-chain 3-hydroxyacyl-CoA dehydrogenase: hadhab.
(3) (3S)-3-Hydroxyacyl-CoA => trans-2,3-Dehydroacyl-CoA. (3S)-3-Hydroxyacyl-CoA <=> trans-2,3-Dehydroacyl-CoA + H2O (R02685, EC 4.2.1.17). Catalysed by enoyl-CoA hydratase: echs1; enoyl-CoA hydratase / long-chain 3-hydroxyacyl-CoA dehydrogenase: hadhab.
(4) trans-2,3-Dehydroacyl-CoA => Acyl-CoA. Acyl-CoA + NADP+ <=> trans-2,3-Dehydroacyl-CoA + NADPH + H+ (R07162, EC 1.3.1.38). Catalysed by mitochondrial enoyl-[acyl-carrier protein] reductase / trans-2-enoyl-CoA reductase: mecr.
(5) From the substrate of step 1: Butanoyl-CoA + Acetyl-CoA <=> 3-Oxohexanoyl-CoA. Reaction R01177 (acat2, acat1, 103397146, acaa2, hadhb, acaa1), as in step 24 of module M00087.
(6) 3-Oxohexanoyl-CoA <=> (S)-Hydroxyhexanoyl-CoA. Reaction R04748 (103384097, 103384099, ehhadh, hadhab), as in step 23 of module M00087.
(7) (S)-Hydroxyhexanoyl-CoA <=> trans-Hex-2-enoyl-CoA. Reaction R04749 (echs1, ehhadh, hadhab), as in step 22 of module M00087.
(8) trans-Hex-2-enoyl-CoA <=> Hexanoyl-CoA. trans-Hex-2-enoyl-CoA + NADPH + H+ <=> Hexanoyl-CoA + NADP+ (R06985, EC 1.3.1.38). Catalysed by mitochondrial enoyl-[acyl-carrier protein] reductase / trans-2-enoyl-CoA reductase: mecr.
(9) Hexanoyl-CoA + Acetyl-CoA <=> 3-Oxooctanoyl-CoA. Reaction R04747 (103397146, acaa2, hadhb, acaa1), as in step 20 of module M00087.
(10) 3-Oxooctanoyl-CoA <=> (S)-3-Hydroxyoctanoyl-CoA. Reaction R04745 (103384097, 103384099, ehhadh, hadhab), as in step 19 of module M00087.
(11) (S)-3-Hydroxyoctanoyl-CoA <=> trans-Oct-2-enoyl-CoA. Reaction R04746 (echs1, ehhadh, hadhab), as in step 18 of module M00087.
(12) trans-Oct-2-enoyl-CoA <=> Octanoyl-CoA. Octanoyl-CoA + NADP+ <=> trans-Oct-2-enoyl-CoA + NADPH + H+ (R03776, EC 1.3.1.38). Catalysed by mitochondrial enoyl-[acyl-carrier protein] reductase / trans-2-enoyl-CoA reductase: mecr.
(13) Octanoyl-CoA + Acetyl-CoA <=> 3-Oxodecanoyl-CoA. Reaction R03778 (103397146, acaa2, hadhb, acaa1), as in step 16 of module M00087.
(14) 3-Oxodecanoyl-CoA <=> (S)-Hydroxydecanoyl-CoA. Reaction R04743 (103384097, 103384099, ehhadh, hadhab), as in step 15 of module M00087.
(15) (S)-Hydroxydecanoyl-CoA <=> trans-Dec-2-enoyl-CoA. Reaction R04744 (echs1, ehhadh, hadhab), as in step 14 of module M00087.
(16) trans-Dec-2-enoyl-CoA <=> Decanoyl-CoA. Decanoyl-CoA + NADP+ <=> trans-Dec-2-enoyl-CoA + NADPH + H+ (R04753, EC 1.3.1.38). Catalysed by mitochondrial enoyl-[acyl-carrier protein] reductase / trans-2-enoyl-CoA reductase: mecr.
(17) Decanoyl-CoA + Acetyl-CoA <=> 3-Oxododecanoyl-CoA. Reaction R04742 (103397146, acaa2, hadhb, acaa1), as in step 12 of module M00087.
(18) 3-Oxododecanoyl-CoA <=> (S)-3-Hydroxydodecanoyl-CoA. Reaction R04741 (103384097, 103384099, ehhadh, hadhab), as in step 11 of module M00087.
(19) (S)-3-Hydroxydodecanoyl-CoA <=> 2-trans-Dodecenoyl-CoA. Reaction R04170 (echs1, ehhadh, hadhab), as in step 10 of module M00087.
(20) 2-trans-Dodecenoyl-CoA <=> Lauroyl-CoA. Lauroyl-CoA + NADP+ <=> 2-trans-Dodecenoyl-CoA + NADPH + H+ (R03856, EC 1.3.1.38). Catalysed by mitochondrial enoyl-[acyl-carrier protein] reductase / trans-2-enoyl-CoA reductase: mecr.
(21) Lauroyl-CoA + Acetyl-CoA <=> 3-Oxotetradecanoyl-CoA. Reaction R03858 (103397146, acaa2, hadhb, acaa1), as in step 8 of module M00087.
(22) 3-Oxotetradecanoyl-CoA <=> (S)-3-Hydroxytetradecanoyl-CoA. Reaction R04739 (103384097, 103384099, ehhadh, hadhab), as in step 7 of module M00087.
(23) (S)-3-Hydroxytetradecanoyl-CoA <=> trans-Tetradec-2-enoyl-CoA. Reaction R04740 (echs1, ehhadh, hadhab), as in step 6 of module M00087.
(24) trans-Tetradec-2-enoyl-CoA <=> Tetradecanoyl-CoA. Tetradecanoyl-CoA + NADP+ <=> trans-Tetradec-2-enoyl-CoA + NADPH + H+ (R03989, EC 1.3.1.38). Catalysed by mitochondrial enoyl-[acyl-carrier protein] reductase / trans-2-enoyl-CoA reductase: mecr.
(25) Tetradecanoyl-CoA + Acetyl-CoA <=> 3-Oxopalmitoyl-CoA. Reaction R03991 (103397146, acaa2, hadhb, acaa1), as in step 4 of module M00087.
(26) 3-Oxopalmitoyl-CoA <=> (S)-3-Hydroxyhexadecanoyl-CoA. Reaction R04737 (103384097, 103384099, ehhadh, hadhab), as in step 3 of module M00087.
(27) (S)-3-Hydroxyhexadecanoyl-CoA <=> trans-Hexadec-2-enoyl-CoA. Reaction R04738 (echs1, ehhadh, hadhab), as in step 2 of module M00087.
(28) trans-Hexadec-2-enoyl-CoA <=> Palmitoyl-CoA. Palmitoyl-CoA + NADP+ <=> trans-Hexadec-2-enoyl-CoA + NADPH + H+ (R01278, EC 1.3.1.38). Catalysed by mitochondrial enoyl-[acyl-carrier protein] reductase / trans-2-enoyl-CoA reductase: mecr.

[Cholesterol biosynthesis, FPP => cholesterol (module M00101, complete in this genome)]
(1) trans,trans-Farnesyl diphosphate <=> Presqualene diphosphate. 2 trans,trans-Farnesyl diphosphate <=> Diphosphate + Presqualene diphosphate (R00702, EC 2.5.1.21). Catalysed by farnesyl-diphosphate farnesyltransferase: fdft1 (103380825).
(2) Presqualene diphosphate <=> Squalene. Presqualene diphosphate + NADPH + H+ <=> Diphosphate + Squalene + NADP+ (R02872, EC 2.5.1.21). Catalysed by farnesyl-diphosphate farnesyltransferase: fdft1.
(3) Squalene <=> (S)-2,3-Epoxysqualene. Squalene + Oxygen + [Reduced NADPH---hemoprotein reductase] <=> (S)-2,3-Epoxysqualene + [Oxidized NADPH---hemoprotein reductase] + H2O (R02874, EC 1.14.14.17). Catalysed by squalene monooxygenase: sqlea (103388631).
(4) (S)-2,3-Epoxysqualene <=> Lanosterol (R03199, EC 5.4.99.7). Catalysed by lanosterol synthase: lss (103392388).
(5) Lanosterol <=> 4,4-Dimethyl-5alpha-cholesta-8,14,24-trien-3beta-ol. Lanosterol + 3 [Reduced NADPH---hemoprotein reductase] + 3 Oxygen <=> 4,4-Dimethyl-5alpha-cholesta-8,14,24-trien-3beta-ol + Formate + 3 [Oxidized NADPH---hemoprotein reductase] + 4 H2O (R05640, EC 1.14.14.154). Catalysed by sterol 14alpha-demethylase: cyp51a1 (103394548).
(6) 4,4-Dimethyl-5alpha-cholesta-8,14,24-trien-3beta-ol <=> 14-Demethyllanosterol. 14-Demethyllanosterol + NADP+ <=> 4,4-Dimethyl-5alpha-cholesta-8,14,24-trien-3beta-ol + NADPH + H+ (R05639, EC 1.3.1.70). Catalysed by Delta14-sterol reductase: tm7sf2 (103394887); Delta14-sterol reductase (lamin-B receptor): lbr (103380676).
(7) 14-Demethyllanosterol <=> 4alpha-Methylzymosterol-4-carboxylate. 14-Demethyllanosterol + 6 Ferrocytochrome b5 + 3 Oxygen + 6 H+ <=> 4alpha-Methylzymosterol-4-carboxylate + 6 Ferricytochrome b5 + 4 H2O (R07509, EC 1.14.18.9). Catalysed by methylsterol monooxygenase: msmo1 (103384085).
(8) 4alpha-Methylzymosterol-4-carboxylate <=> 3-Keto-4-methylzymosterol. 4alpha-Methylzymosterol-4-carboxylate + NADP+ <=> 3-Keto-4-methylzymosterol + NADPH + H+ + CO2 (R07494, EC 1.1.1.170). Catalysed by sterol-4alpha-carboxylate 3-dehydrogenase (decarboxylating): nsdhl (103391149).
(9) 3-Keto-4-methylzymosterol <=> 4alpha-Methylzymosterol. 3-Keto-4-methylzymosterol + NADPH + H+ <=> 4alpha-Methylzymosterol + NADP+ (R07495, EC 1.1.1.270). Catalysed by 17beta-estradiol 17-dehydrogenase / 3beta-hydroxysteroid 3-dehydrogenase: 103376747.
(10) 4alpha-Methylzymosterol <=> 4alpha-Carboxy-5alpha-cholesta-8,24-dien-3beta-ol. 4alpha-Methylzymosterol + 6 Ferrocytochrome b5 + 3 Oxygen + 6 H+ <=> 4alpha-Carboxy-5alpha-cholesta-8,24-dien-3beta-ol + 6 Ferricytochrome b5 + 4 H2O (R12403, EC 1.14.18.9). Catalysed by methylsterol monooxygenase: msmo1.
(11) 4alpha-Carboxy-5alpha-cholesta-8,24-dien-3beta-ol <=> Zymosterone. 4alpha-Carboxy-5alpha-cholesta-8,24-dien-3beta-ol + NADP+ <=> Zymosterone + NADPH + H+ + CO2 (R12404, EC 1.1.1.170). Catalysed by sterol-4alpha-carboxylate 3-dehydrogenase (decarboxylating): nsdhl.
(12) Zymosterone <=> Zymosterol. Zymosterone + NADPH + H+ <=> Zymosterol + NADP+ (R12405, EC 1.1.1.270). Catalysed by 17beta-estradiol 17-dehydrogenase / 3beta-hydroxysteroid 3-dehydrogenase: 103376747.
(13) Zymosterol <=> 5alpha-Cholest-8-en-3beta-ol. Zymosterol + NADPH + H+ <=> 5alpha-Cholest-8-en-3beta-ol + NADP+ (R07498, EC 1.3.1.72). Catalysed by Delta24-sterol reductase: dhcr24 (103376648).
(14) 5alpha-Cholest-8-en-3beta-ol <=> Lathosterol. Lathosterol <=> 5alpha-Cholest-8-en-3beta-ol (R03353, EC 5.3.3.5). Catalysed by cholestenol Delta-isomerase: ebp (103384544).
(15) Lathosterol <=> 7-Dehydrocholesterol. Lathosterol + 2 Ferrocytochrome b5 + Oxygen + 2 H+ <=> 7-Dehydrocholesterol + 2 Ferricytochrome b5 + 2 H2O (R07215, EC 1.14.19.20). Catalysed by Delta7-sterol 5-desaturase: sc5d (103395378).
(16) 7-Dehydrocholesterol <=> Cholesterol. Cholesterol + NAD+ <=> 7-Dehydrocholesterol + NADH + H+ (R01451, EC 1.3.1.21). Catalysed by 7-dehydrocholesterol reductase: dhcr7 (103378635). Alternatively: Cholesterol + NADP+ <=> 7-Dehydrocholesterol + NADPH + H+ (R01456, EC 1.3.1.21). Catalysed by 7-dehydrocholesterol reductase: dhcr7.

[N-glycan precursor biosynthesis (module M00055, complete in this genome)]
(1) Dolichyl phosphate <=> N-Acetyl-D-glucosaminyldiphosphodolichol. UDP-N-acetyl-alpha-D-glucosamine + Dolichyl phosphate <=> UMP + N-Acetyl-D-glucosaminyldiphosphodolichol (R05969, EC 2.7.8.15). Catalysed by UDP-N-acetylglucosamine--dolichyl-phosphate N-acetylglucosaminephosphotransferase: dpagt1 (103395310).
(2) N-Acetyl-D-glucosaminyldiphosphodolichol <=> N,N'-Chitobiosyldiphosphodolichol. UDP-N-acetyl-D-glucosamine + N-Acetyl-D-glucosaminyldiphosphodolichol <=> UDP + N,N'-Chitobiosyldiphosphodolichol (R05970, EC 2.4.1.141). Catalysed by beta-1,4-N-acetylglucosaminyltransferase: alg13 (103383283), zgc:92907 (103390848); beta-1,4-N-acetylglucosaminyltransferase: alg14 (103376842).
(3) N,N'-Chitobiosyldiphosphodolichol <=> (GlcNAc)2 (Man)1 (PP-Dol)1. GDP-D-mannose + N,N'-Chitobiosyldiphosphodolichol <=> GDP + G00003 (R05972, EC 2.4.1.142). Catalysed by beta-1,4-mannosyltransferase: alg1 (103393481).
(4) (GlcNAc)2 (Man)1 (PP-Dol)1 <=> (GlcNAc)2 (Man)2 (PP-Dol)1. GDP-D-mannose + G00003 <=> GDP + G00004 (R05973, EC 2.4.1.132). Catalysed by alpha-1,3/alpha-1,6-mannosyltransferase: alg2 (103388137).
(5) (GlcNAc)2 (Man)2 (PP-Dol)1 <=> (GlcNAc)2 (Man)3 (PP-Dol)1. GDP-D-mannose + G00004 <=> GDP + G00005 (R06238, EC 2.4.1.257). Catalysed by alpha-1,3/alpha-1,6-mannosyltransferase: alg2.
